Fatty acid synthesis in Intestinibacter bartlettii DSM 16795
Subsystem of Clostridium bartlettii DSM 16795 (cgj-tang/MAMBO_MCMC_run), a genome-scale metabolic model of Intestinibacter bartlettii DSM 16795. It holds 55 reactions and 6 genes.
The model file names no subsystems; reactions are grouped by the subsystem or pathway that their identifiers have in BiGG, VMH, KEGG or MetaCyc, so a group may be only a fragment of its pathway.

1. 10-methyl-undecanoyl-ACPmalonyl-[acyl-carrier-protein] C-acyltransferase (decarboxylating), EC 2.3.1.41
   10-methyl-undecanoyl-ACP + proton + Malonyl-[acyl-carrier protein] -> 12-methyl-3-oxo-tridecanoyl-ACP + acyl carrier protein + carbon dioxide  (cytosol)
   Genes: 0000000.0.peg.852 and 0000000.0.peg.857

2. 12-methyl-3-oxo-tridecanoyl-ACPNADP+ oxidoreductase, EC 1.1.1.100
   12-methyl-3-oxo-tridecanoyl-ACP + proton + Nicotinamide adenine dinucleotide phosphate - reduced <-> 12-methyl-3-hydroxy-tridecanoyl-ACP + Nicotinamide adenine dinucleotide phosphate  (cytosol)
   Genes: 0000000.0.peg.1753 or 0000000.0.peg.1793 or 0000000.0.peg.853

3. 12-methyl-3-hydroxy-tridecanoyl-ACP hydro-lyase, EC 4.2.1.59
   12-methyl-3-hydroxy-tridecanoyl-ACP -> 12-methyl-trans-tridec-2-enoyl-ACP + Water  (cytosol)
   Genes: 0000000.0.peg.850

4. 10-methyl-dodecanoyl-ACPmalonyl-[acyl-carrier-protein] C-acyltransferase (decarboxylating), EC 2.3.1.41
   10-methyl-dodecanoyl-ACP + proton + Malonyl-[acyl-carrier protein] -> 12-methyl-3-oxo-tetra-decanoyl-ACP + acyl carrier protein + carbon dioxide  (cytosol)
   Genes: 0000000.0.peg.852 and 0000000.0.peg.857

5. 12-methyl-3-oxo-tetra-decanoyl-ACPNADP+ oxidoreductase, EC 1.1.1.100
   12-methyl-3-oxo-tetra-decanoyl-ACP + proton + Nicotinamide adenine dinucleotide phosphate - reduced <-> 12-methyl-3-hydroxy-tetra-decanoyl-ACP + Nicotinamide adenine dinucleotide phosphate  (cytosol)
   Genes: 0000000.0.peg.1753 or 0000000.0.peg.1793 or 0000000.0.peg.853

6. 12-methyl-3-hydroxy-tetra-decanoyl-ACP hydro-lyase, EC 4.2.1.59
   12-methyl-3-hydroxy-tetra-decanoyl-ACP -> 12-methyl-trans-tetra-dec-2-enoyl-ACP + Water  (cytosol)
   Genes: 0000000.0.peg.850

7. 11-methyl-dodecanoyl-ACPmalonyl-[acyl-carrier-protein] C-acyltransferase (decarboxylating), EC 2.3.1.41
   11-methyl-dodecanoyl-ACP + proton + Malonyl-[acyl-carrier protein] -> 13-methyl-3-oxo-tetra-decanoyl-ACP + acyl carrier protein + carbon dioxide  (cytosol)
   Genes: 0000000.0.peg.852 and 0000000.0.peg.857

8. 13-methyl-3-oxo-tetra-decanoyl-ACPNADP+ oxidoreductase, EC 1.1.1.100
   13-methyl-3-oxo-tetra-decanoyl-ACP + proton + Nicotinamide adenine dinucleotide phosphate - reduced <-> 13-methyl-3-hydroxy-tetra-decanoyl-ACP + Nicotinamide adenine dinucleotide phosphate  (cytosol)
   Genes: 0000000.0.peg.1753 or 0000000.0.peg.1793 or 0000000.0.peg.853

9. 13-methyl-3-hydroxy-tetra-decanoyl-ACP hydro-lyase, EC 4.2.1.59
   13-methyl-3-hydroxy-tetra-decanoyl-ACP -> 13-methyl-trans-tetra-dec-2-enoyl-ACP + Water  (cytosol)
   Genes: 0000000.0.peg.850

10. 12-methyl-tridecanoyl-ACPmalonyl-[acyl-carrier-protein] C-acyltransferase (decarboxylating), EC 2.3.1.41
   12-methyl-tridecanoyl-ACP + proton + Malonyl-[acyl-carrier protein] -> 14-methyl-3-oxo-pentadecanoyl-ACP + acyl carrier protein + carbon dioxide  (cytosol)
   Genes: 0000000.0.peg.852 and 0000000.0.peg.857

11. 14-methyl-3-oxo-pentadecanoyl-ACPNADP+ oxidoreductase, EC 1.1.1.100
   14-methyl-3-oxo-pentadecanoyl-ACP + proton + Nicotinamide adenine dinucleotide phosphate - reduced <-> 14-methyl-3-hydroxy-pentadecanoyl-ACP + Nicotinamide adenine dinucleotide phosphate  (cytosol)
   Genes: 0000000.0.peg.1753 or 0000000.0.peg.1793 or 0000000.0.peg.853

12. 14-methyl-3-hydroxy-pentadecanoyl-ACP hydro-lyase, EC 4.2.1.59
   14-methyl-3-hydroxy-pentadecanoyl-ACP -> 14-methyl-trans-pentadec-2-enoyl-ACP + Water  (cytosol)
   Genes: 0000000.0.peg.850

13. 12-methyl-tetra-decanoyl-ACPmalonyl-[acyl-carrier-protein] C-acyltransferase (decarboxylating), EC 2.3.1.41
   12-methyl-tetra-decanoyl-ACP + proton + Malonyl-[acyl-carrier protein] -> 14-methyl-3-oxo-hexa-decanoyl-ACP + acyl carrier protein + carbon dioxide  (cytosol)
   Genes: 0000000.0.peg.852 and 0000000.0.peg.857

14. 14-methyl-3-oxo-hexa-decanoyl-ACPNADP+ oxidoreductase, EC 1.1.1.100
   14-methyl-3-oxo-hexa-decanoyl-ACP + proton + Nicotinamide adenine dinucleotide phosphate - reduced <-> 14-methyl-3-hydroxy-hexa-decanoyl-ACP + Nicotinamide adenine dinucleotide phosphate  (cytosol)
   Genes: 0000000.0.peg.1753 or 0000000.0.peg.1793 or 0000000.0.peg.853

15. 14-methyl-3-hydroxy-hexa-decanoyl-ACP hydro-lyase, EC 4.2.1.59
   14-methyl-3-hydroxy-hexa-decanoyl-ACP -> 14-methyl-trans-hexa-dec-2-enoyl-ACP + Water  (cytosol)
   Genes: 0000000.0.peg.850

16. 13-methyl-tetra-decanoyl-ACPmalonyl-[acyl-carrier-protein] C-acyltransferase (decarboxylating), EC 2.3.1.41
   13-methyl-tetra-decanoyl-ACP + proton + Malonyl-[acyl-carrier protein] -> 15-methyl-3-oxo-hexa-decanoyl-ACP + acyl carrier protein + carbon dioxide  (cytosol)
   Genes: 0000000.0.peg.852 and 0000000.0.peg.857

17. 15-methyl-3-oxo-hexa-decanoyl-ACPNADP+ oxidoreductase, EC 1.1.1.100
   15-methyl-3-oxo-hexa-decanoyl-ACP + proton + Nicotinamide adenine dinucleotide phosphate - reduced <-> 15-methyl-3-hydroxy-hexa-decanoyl-ACP + Nicotinamide adenine dinucleotide phosphate  (cytosol)
   Genes: 0000000.0.peg.1753 or 0000000.0.peg.1793 or 0000000.0.peg.853

18. 15-methyl-3-hydroxy-hexa-decanoyl-ACP hydro-lyase, EC 4.2.1.59
   15-methyl-3-hydroxy-hexa-decanoyl-ACP -> 15-methyl-trans-hexa-dec-2-enoyl-ACP + Water  (cytosol)
   Genes: 0000000.0.peg.850

19. 2-methylpropionyl-ACPmalonyl-[acyl-carrier-protein] C-acyltransferase (decarboxylating), EC 2.3.1.41
   2-methylpropionyl-ACP,isobutyryl-ACP + proton + Malonyl-[acyl-carrier protein] -> 4-methyl-3-oxo-pentanoyl-ACP + acyl carrier protein + carbon dioxide  (cytosol)
   Genes: 0000000.0.peg.852 and 0000000.0.peg.857

20. 4-methyl-3-oxo-pentanoyl-ACPNADP+ oxidoreductase, EC 1.1.1.100
   4-methyl-3-oxo-pentanoyl-ACP + proton + Nicotinamide adenine dinucleotide phosphate - reduced <-> 4-methyl-3-hydroxy-pentanoyl-ACP + Nicotinamide adenine dinucleotide phosphate  (cytosol)
   Genes: 0000000.0.peg.1753 or 0000000.0.peg.1793 or 0000000.0.peg.853

21. 4-methyl-3-hydroxy-pentanoyl-ACP hydro-lyase, EC 4.2.1.59
   4-methyl-3-hydroxy-pentanoyl-ACP -> 4-methyl-trans-pent-2-enoyl-ACP + Water  (cytosol)
   Genes: 0000000.0.peg.850

22. 3-methylbutanoyl-ACPmalonyl-[acyl-carrier-protein] C-acyltransferase (decarboxylating), EC 2.3.1.41
   3-methylbutanoyl-ACP,isovaleryl-ACP + proton + Malonyl-[acyl-carrier protein] -> 5-methyl-3-oxo-hexanoyl-ACP + acyl carrier protein + carbon dioxide  (cytosol)
   Genes: 0000000.0.peg.852 and 0000000.0.peg.857

23. 5-methyl-3-oxo-hexanoyl-ACPNADP+ oxidoreductase, EC 1.1.1.100
   5-methyl-3-oxo-hexanoyl-ACP + proton + Nicotinamide adenine dinucleotide phosphate - reduced <-> 5-methyl-3-hydroxy-hexanoyl-ACP + Nicotinamide adenine dinucleotide phosphate  (cytosol)
   Genes: 0000000.0.peg.1753 or 0000000.0.peg.1793 or 0000000.0.peg.853

24. 5-methyl-3-hydroxy-hexanoyl-ACP hydro-lyase, EC 4.2.1.59
   5-methyl-3-hydroxy-hexanoyl-ACP -> 5-methyl-trans-hex-2-enoyl-ACP + Water  (cytosol)
   Genes: 0000000.0.peg.850

25. 4-methyl-3-oxo-hexanoyl-ACPmalonyl-[acyl-carrier-protein] C-acyltransferase (decarboxylating), EC 2.3.1.41
   2-methylbutanoyl-ACP,2-methylbutyryl-ACP + proton + Malonyl-[acyl-carrier protein] -> 4-methyl-3-oxo-hexanoyl-ACP + acyl carrier protein + carbon dioxide  (cytosol)
   Genes: 0000000.0.peg.852 and 0000000.0.peg.857

26. 4-methyl-3-oxo-hexanoyl-ACPNADP+ oxidoreductase, EC 1.1.1.100
   4-methyl-3-oxo-hexanoyl-ACP + proton + Nicotinamide adenine dinucleotide phosphate - reduced <-> 4-methyl-3-hydroxy-hexanoyl-ACP + Nicotinamide adenine dinucleotide phosphate  (cytosol)
   Genes: 0000000.0.peg.1753 or 0000000.0.peg.1793 or 0000000.0.peg.853

27. 4-methyl-3-hydroxy-hexanoyl-ACP hydro-lyase, EC 4.2.1.59
   4-methyl-3-hydroxy-hexanoyl-ACP -> 4-methyl-trans-hex-2-enoyl-ACP + Water  (cytosol)
   Genes: 0000000.0.peg.850

28. 4-methyl-pentanoyl-ACPmalonyl-[acyl-carrier-protein] C-acyltransferase (decarboxylating), EC 2.3.1.41
   4-methyl-pentanoyl-ACP + proton + Malonyl-[acyl-carrier protein] -> 6-methyl-3-oxo-heptanoyl-ACP + acyl carrier protein + carbon dioxide  (cytosol)
   Genes: 0000000.0.peg.852 and 0000000.0.peg.857

29. 6-methyl-3-oxo-heptanoyl-ACPNADP+ oxidoreductase, EC 1.1.1.100
   6-methyl-3-oxo-heptanoyl-ACP + proton + Nicotinamide adenine dinucleotide phosphate - reduced <-> 6-methyl-3-hydroxy-heptanoyl-ACP + Nicotinamide adenine dinucleotide phosphate  (cytosol)
   Genes: 0000000.0.peg.1753 or 0000000.0.peg.1793 or 0000000.0.peg.853

30. 6-methyl-3-hydroxy-heptanoyl-ACP hydro-lyase, EC 4.2.1.59
   6-methyl-3-hydroxy-heptanoyl-ACP -> 6-methyl-trans-hept-2-enoyl-ACP + Water  (cytosol)
   Genes: 0000000.0.peg.850

31. 4-methyl-hexanoyl-ACPmalonyl-[acyl-carrier-protein] C-acyltransferase (decarboxylating), EC 2.3.1.41
   4-methyl-hexanoyl-ACP + proton + Malonyl-[acyl-carrier protein] -> 6-methyl-3-oxo-octanoyl-ACP + acyl carrier protein + carbon dioxide  (cytosol)
   Genes: 0000000.0.peg.852 and 0000000.0.peg.857

32. 6-methyl-3-oxo-octanoyl-ACPNADP+ oxidoreductase, EC 1.1.1.100
   6-methyl-3-oxo-octanoyl-ACP + proton + Nicotinamide adenine dinucleotide phosphate - reduced <-> 6-methyl-3-hydroxy-octanoyl-ACP + Nicotinamide adenine dinucleotide phosphate  (cytosol)
   Genes: 0000000.0.peg.1753 or 0000000.0.peg.1793 or 0000000.0.peg.853

33. 6-methyl-3-hydroxy-octanoyl-ACP hydro-lyase, EC 4.2.1.59
   6-methyl-3-hydroxy-octanoyl-ACP -> 6-methyl-trans-oct-2-enoyl-ACP + Water  (cytosol)
   Genes: 0000000.0.peg.850

34. 5-methyl-hexanoyl-ACPmalonyl-[acyl-carrier-protein] C-acyltransferase (decarboxylating), EC 2.3.1.41
   5-methyl-hexanoyl-ACP + proton + Malonyl-[acyl-carrier protein] -> 7-methyl-3-oxo-octanoyl-ACP + acyl carrier protein + carbon dioxide  (cytosol)
   Genes: 0000000.0.peg.852 and 0000000.0.peg.857

35. 7-methyl-3-oxo-octanoyl-ACPNADP+ oxidoreductase, EC 1.1.1.100
   7-methyl-3-oxo-octanoyl-ACP + proton + Nicotinamide adenine dinucleotide phosphate - reduced <-> 7-methyl-3-hydroxy-octanoyl-ACP + Nicotinamide adenine dinucleotide phosphate  (cytosol)
   Genes: 0000000.0.peg.1753 or 0000000.0.peg.1793 or 0000000.0.peg.853

36. 7-methyl-3-hydroxy-octanoyl-ACP hydro-lyase, EC 4.2.1.59
   7-methyl-3-hydroxy-octanoyl-ACP -> 7-methyl-trans-oct-2-enoyl-ACP + Water  (cytosol)
   Genes: 0000000.0.peg.850

37. 6-methyl-heptanoyl-ACPmalonyl-[acyl-carrier-protein] C-acyltransferase (decarboxylating), EC 2.3.1.41
   6-methyl-heptanoyl-ACP + proton + Malonyl-[acyl-carrier protein] -> 8-methyl-3-oxo-nonanoyl-ACP + acyl carrier protein + carbon dioxide  (cytosol)
   Genes: 0000000.0.peg.852 and 0000000.0.peg.857

38. 8-methyl-3-oxo-nonanoyl-ACPNADP+ oxidoreductase, EC 1.1.1.100
   8-methyl-3-oxo-nonanoyl-ACP + proton + Nicotinamide adenine dinucleotide phosphate - reduced <-> 8-methyl-3-hydroxy-nonanoyl-ACP + Nicotinamide adenine dinucleotide phosphate  (cytosol)
   Genes: 0000000.0.peg.1753 or 0000000.0.peg.1793 or 0000000.0.peg.853

39. 8-methyl-3-hydroxy-nonanoyl-ACP hydro-lyase, EC 4.2.1.59
   8-methyl-3-hydroxy-nonanoyl-ACP -> 8-methyl-trans-non-2-enoyl-ACP + Water  (cytosol)
   Genes: 0000000.0.peg.850

40. 6-methyl-octanoyl-ACPmalonyl-[acyl-carrier-protein] C-acyltransferase (decarboxylating), EC 2.3.1.41
   6-methyl-octanoyl-ACP + proton + Malonyl-[acyl-carrier protein] -> 8-methyl-3-oxo-decanoyl-ACP + acyl carrier protein + carbon dioxide  (cytosol)
   Genes: 0000000.0.peg.852 and 0000000.0.peg.857

41. 8-methyl-3-oxo-decanoyl-ACPNADP+ oxidoreductase, EC 1.1.1.100
   8-methyl-3-oxo-decanoyl-ACP + proton + Nicotinamide adenine dinucleotide phosphate - reduced <-> 8-methyl-3-hydroxy-decanoyl-ACP + Nicotinamide adenine dinucleotide phosphate  (cytosol)
   Genes: 0000000.0.peg.1753 or 0000000.0.peg.1793 or 0000000.0.peg.853

42. 8-methyl-3-hydroxy-decanoyl-ACP hydro-lyase, EC 4.2.1.59
   8-methyl-3-hydroxy-decanoyl-ACP -> 8-methyl-trans-dec-2-enoyl-ACP + Water  (cytosol)
   Genes: 0000000.0.peg.850

43. 7-methyl-octanoyl-ACPmalonyl-[acyl-carrier-protein] C-acyltransferase (decarboxylating), EC 2.3.1.41
   7-methyl-octanoyl-ACP + proton + Malonyl-[acyl-carrier protein] -> 9-methyl-3-oxo-decanoyl-ACP + acyl carrier protein + carbon dioxide  (cytosol)
   Genes: 0000000.0.peg.852 and 0000000.0.peg.857

44. 9-methyl-3-oxo-decanoyl-ACPNADP+ oxidoreductase, EC 1.1.1.100
   9-methyl-3-oxo-decanoyl-ACP + proton + Nicotinamide adenine dinucleotide phosphate - reduced <-> 9-methyl-3-hydroxy-decanoyl-ACP + Nicotinamide adenine dinucleotide phosphate  (cytosol)
   Genes: 0000000.0.peg.1753 or 0000000.0.peg.1793 or 0000000.0.peg.853

45. 9-methyl-3-hydroxy-decanoyl-ACP hydro-lyase, EC 4.2.1.59
   9-methyl-3-hydroxy-decanoyl-ACP -> 9-methyl-trans-dec-2-enoyl-ACP + Water  (cytosol)
   Genes: 0000000.0.peg.850

46. 8-methyl-decanoyl-ACPmalonyl-[acyl-carrier-protein] C-acyltransferase (decarboxylating), EC 2.3.1.41
   8-methyl-decanoyl-ACP + proton + Malonyl-[acyl-carrier protein] -> 10-methyl-3-oxo-dodecanoyl-ACP + acyl carrier protein + carbon dioxide  (cytosol)
   Genes: 0000000.0.peg.852 and 0000000.0.peg.857

47. 10-methyl-3-oxo-dodecanoyl-ACPNADP+ oxidoreductase, EC 1.1.1.100
   10-methyl-3-oxo-dodecanoyl-ACP + proton + Nicotinamide adenine dinucleotide phosphate - reduced <-> 10-methyl-3-hydroxy-dodecanoyl-ACP + Nicotinamide adenine dinucleotide phosphate  (cytosol)
   Genes: 0000000.0.peg.1753 or 0000000.0.peg.1793 or 0000000.0.peg.853

48. 10-methyl-3-hydroxy-dodecanoyl-ACP hydro-lyase, EC 4.2.1.59
   10-methyl-3-hydroxy-dodecanoyl-ACP -> 10-methyl-trans-dodec-2-enoyl-ACP + Water  (cytosol)
   Genes: 0000000.0.peg.850

49. 8-methyl-nonanoyl-ACPmalonyl-[acyl-carrier-protein] C-acyltransferase (decarboxylating), EC 2.3.1.41
   8-methyl-nonanoyl-ACP + proton + Malonyl-[acyl-carrier protein] -> 10-methyl-3-oxo-undecanoyl-ACP + acyl carrier protein + carbon dioxide  (cytosol)
   Genes: 0000000.0.peg.852 and 0000000.0.peg.857

50. 10-methyl-3-oxo-undecanoyl-ACPNADP+ oxidoreductase, EC 1.1.1.100
   10-methyl-3-oxo-undecanoyl-ACP + proton + Nicotinamide adenine dinucleotide phosphate - reduced <-> 10-methyl-3-hydroxy-undecanoyl-ACP + Nicotinamide adenine dinucleotide phosphate  (cytosol)
   Genes: 0000000.0.peg.1753 or 0000000.0.peg.1793 or 0000000.0.peg.853

51. 10-methyl-3-hydroxy-undecanoyl-ACP hydro-lyase, EC 4.2.1.59
   10-methyl-3-hydroxy-undecanoyl-ACP -> 10-methyl-trans-undec-2-enoyl-ACP + Water  (cytosol)
   Genes: 0000000.0.peg.850

52. 9-methyl-decanoyl-ACPmalonyl-[acyl-carrier-protein] C-acyltransferase (decarboxylating), EC 2.3.1.41
   9-methyl-decanoyl-ACP + proton + Malonyl-[acyl-carrier protein] -> 11-methyl-3-oxo-dodecanoyl-ACP + acyl carrier protein + carbon dioxide  (cytosol)
   Genes: 0000000.0.peg.852 and 0000000.0.peg.857

53. 11-methyl-3-oxo-dodecanoyl-ACPNADP+ oxidoreductase, EC 1.1.1.100
   11-methyl-3-oxo-dodecanoyl-ACP + proton + Nicotinamide adenine dinucleotide phosphate - reduced <-> 11-methyl-3-hydroxy-dodecanoyl-ACP + Nicotinamide adenine dinucleotide phosphate  (cytosol)
   Genes: 0000000.0.peg.1753 or 0000000.0.peg.1793 or 0000000.0.peg.853

54. 11-methyl-3-hydroxy-dodecanoyl-ACP hydro-lyase, EC 4.2.1.59
   11-methyl-3-hydroxy-dodecanoyl-ACP -> 11-methyl-trans-dodec-2-enoyl-ACP + Water  (cytosol)
   Genes: 0000000.0.peg.850

55. 3-hydroxy-palmetoyl-ACP synthesis, EC 2.3.1.41
   2 proton + Malonyl-[acyl-carrier protein] + Myristoyl-ACP (n-C14:0ACP) + Nicotinamide adenine dinucleotide phosphate - reduced -> R-3-hydroxypalmitoyl-[acyl-carrier protein] + acyl carrier protein + carbon dioxide + Nicotinamide adenine dinucleotide phosphate  (cytosol)

Genes: 0000000.0.peg.850, 0000000.0.peg.1753, 0000000.0.peg.1793, 0000000.0.peg.853, 0000000.0.peg.852, 0000000.0.peg.857